E3M18 (sirno/niche_expansion_data): Butanoate metabolism
Organism: an organism or community that the file does not name
3 reactions and 4 genes.
The model file names no subsystems; reactions are grouped by the subsystem or pathway that their identifiers have in BiGG, VMH, KEGG or MetaCyc, so a group may be only a fragment of its pathway.

1. Acetoin dehydrogenase (ACTD), EC 1.1.1.303
   NAD+ + R Acetoin -> H+ + NADH + Diacetyl  (cytosol)
   Genes: SEED_fig_6666666_289143_peg_2060

2. Acetoin dehydrogenase (ACTDa)
   NADP+ + R Acetoin -> H+ + NADPH + Diacetyl  (cytosol)
   Genes: SEED_fig_6666666_289143_peg_2060

3. HCO3 equilibration reaction (HCO3E), EC 4.2.1.1
   CO2 + H2O <-> H+ + Bicarbonate  (cytosol)
   Genes: SEED_fig_6666666_289143_peg_4574 or SEED_fig_6666666_289143_peg_4575 or SEED_fig_6666666_289143_peg_540 (can also be spontaneous)

Genes: SEED_fig_6666666_289143_peg_2060, SEED_fig_6666666_289143_peg_4574, SEED_fig_6666666_289143_peg_4575, SEED_fig_6666666_289143_peg_540